faecalibacterium_taiwanense (brovolia/bacmodel): N10-formyl-tetrahydrofolate biosynthesis
Organism: Faecalibacterium taiwanense
12 reactions and 8 genes.

1. 5-Methyltetrahydrofolate:L-homocysteine S-methyltransferase (rxn00693_c0), EC 2.1.1.13
   Homocysteine + 5-Methyltetrahydrofolate → L-Methionine + Tetrahydrofolate  (cytosol)
   Genes: scaffold5_size311984_196

2. 5,6,7,8-Tetrahydrofolate:NAD+ oxidoreductase (rxn00684_c0), EC 1.5.1.3
   NAD + Tetrahydrofolate ⇌ H+ + NADH + Dihydrofolate  (cytosol)
   Genes: scaffold10_size101087_9 or scaffold2_size492260_146 or scaffold2_size492260_82 or scaffold4_size319973_158 or scaffold4_size319973_259

3. 5,6,7,8-Tetrahydrofolate:NADP+ oxidoreductase (rxn00686_c0), EC 1.5.1.3
   NADP + Tetrahydrofolate ⇌ H+ + NADPH + Dihydrofolate  (cytosol)
   Genes: scaffold10_size101087_9 or scaffold2_size492260_146 or scaffold2_size492260_82 or scaffold4_size319973_158 or scaffold4_size319973_259

4. Dihydrofolate:NAD+ oxidoreductase (rxn01601_c0), EC 1.5.1.3
   NAD + Dihydrofolate ⇌ H+ + NADH + Folate  (cytosol)
   Genes: scaffold10_size101087_9 or scaffold2_size492260_146 or scaffold2_size492260_82 or scaffold4_size319973_158 or scaffold4_size319973_259

5. Dihydrofolate:NADP+ oxidoreductase (rxn01602_c0), EC 1.5.1.3
   H+ + NADPH + Folate → NADP + Dihydrofolate  (cytosol)
   Genes: scaffold10_size101087_9 or scaffold2_size492260_146 or scaffold2_size492260_82 or scaffold4_size319973_158 or scaffold4_size319973_259

6. 5,6,7,8-tetrahydrofolate:NADP+ oxidoreductase (rxn12649_c0), EC 1.5.1.3
   2 H+ + 2 NADPH + Folate → 2 NADP + Tetrahydrofolate  (cytosol)
   Genes: scaffold10_size101087_9 or scaffold2_size492260_146 or scaffold2_size492260_82 or scaffold4_size319973_158 or scaffold4_size319973_259

7. 5,10-Methylenetetrahydrofolate:glycine hydroxymethyltransferase (rxn00692_c0), EC 2.1.2.1
   H2O + Glycine + 5-10-Methylenetetrahydrofolate ⇌ L-Serine + Tetrahydrofolate  (cytosol)
   Genes: scaffold3_size318724_209

8. 5,10-methylenetetrahydromethanopterin:glycine hydroxymethyltransferase (rxn15964_c0), EC 2.1.2.1
   L-Serine + H4MPT → H2O + Glycine + 5,10-Methylenetetrahydromethanopterin  (cytosol)
   Genes: scaffold3_size318724_209

9. 5,6,7,8-Tetrahydrofolate:NAD+ oxidoreductase (rxn14120_c0), EC 1.5.1.3
   2 H+ + 2 NADH + Folate → 2 NAD + Tetrahydrofolate  (cytosol)
   Genes: scaffold10_size101087_9 or scaffold2_size492260_146 or scaffold2_size492260_82 or scaffold4_size319973_158 or scaffold4_size319973_259

10. 5,10-methylenetetrahydrofolate:NADP+ oxidoreductase (rxn00907_c0), EC 1.5.1.5
   NADP + 5-10-Methylenetetrahydrofolate ⇌ NADPH + 5-10-Methenyltetrahydrofolate  (cytosol)
   Genes: scaffold3_size318724_206

11. 5,10-Methenyltetrahydrofolate 5-hydrolase(decyclizing) (rxn01211_c0), EC 3.5.4.9
   H2O + 5-10-Methenyltetrahydrofolate ⇌ H+ + 10-Formyltetrahydrofolate  (cytosol)
   Genes: scaffold3_size318724_206

12. 5-methyltetrahydropteroyltri-L-glutamate:L-selenohomocysteine Se-methyltransferase (rxn16206_c0), EC 2.1.1.13
   5-Methyltetrahydropteroyltri-L-glutamate + Selenohomocysteine ⇌ Tetrahydropteroyltri-L-glutamate + Selenomethionine  (cytosol)
   Genes: scaffold5_size311984_196

Genes: scaffold10_size101087_9, scaffold2_size492260_146, scaffold2_size492260_82, scaffold4_size319973_158, scaffold4_size319973_259, scaffold3_size318724_209, scaffold5_size311984_196, scaffold3_size318724_206